De Novo Triacylglycerol Biosynthesis TG(22:1(13Z)/20:5(5Z,8Z,11Z,14Z,17Z)/20:4(5Z,8Z,11Z,14Z)) (PW174208)

Organism: Rattus norvegicus
Category: Metabolic
Propagated by homology from PW024614

Description
A triglyceride (TG, triacylglycerol, TAG, or triacylglyceride) is an ester derived from glycerol and three fatty acids. Triglycerides are the main constituents of body fat in humans and other animals, as well as vegetable fat. They are also present in the blood to enable the bidirectional transference of adipose fat and blood glucose from the liver, and are a major component of human skin oils. (Wikipedia) De novo biosynthesis of triglycerides is also known as the phosphatidic acid pathway, and it is mainly associated with the liver and adipose tissue. All membrane-localized enzymes are coloured dark green in the image. First, dihydroxyacetone phosphate (or glycerone phosphate) from glycolysis is used by the cytosolic enzyme glycerol-3-phosphate dehydrogenase [NAD(+)] to synthesize sn-glycerol 3-phosphate. Second, the mitochondrial outer membrane enzyme glycerol-3-phosphate acyltransferase esterifies an acyl-group to the sn-1 position of sn-glycerol 3-phosphate to form 1-acyl-sn-glycerol 3-phosphate (lysophosphatidic acid or LPA). The next three steps are localized to the endoplasmic reticulum membrane. The enzyme 1-acyl-sn-glycerol-3-phosphate acyltransferase converts LPA into phosphatidic acid (1,2-diacyl-sn-glycerol 3-phosphate) by esterifying an acyl-group to the sn-2 position of the glycerol backbone. Next, magnesium-dependent phosphatidate phosphatase catalyzes the conversion of phosphatidic acid into diacylglycerol. Last, the enzyme diacylglycerol O-acyltransferase synthesizes triacylglycerol from diacylglycerol and a fatty acyl-CoA.

Proteins
Glycerol-3-phosphate dehydrogenase [NAD(+)], cytoplasmic (Gpd1, Q5I0F4)

Metabolites
Arachidonyl-CoA; Coenzyme A; DG(22:1(13Z)/20:5(5Z,8Z,11Z,14Z,17Z)/0:0); Dihydroxyacetone phosphate; Eicosapentaenoyl-CoA; Erucoyl-CoA; Glycerol 3-phosphate; Hydrogen Ion; LysoPA(22:1(13Z)/0:0); NAD; NADH; PA(22:1(13Z)/20:5(5Z,8Z,11Z,14Z,17Z)); Phosphate; TG(22:1(13Z)/20:5(5Z,8Z,11Z,14Z,17Z)/20:4(5Z,8Z,11Z,14Z)); Water

Reactions among these elements
1. Dihydroxyacetone phosphate + NADH => Glycerol 3-phosphate + NAD; catalysed by Glycerol-3-phosphate dehydrogenase [NAD(+)], cytoplasmic
2. Erucoyl-CoA + Glycerol 3-phosphate => Coenzyme A + LysoPA(22:1(13Z)/0:0); catalysed by Glycerol-3-phosphate acyltransferase (Gpat2)
3. LysoPA(22:1(13Z)/0:0) + Eicosapentaenoyl-CoA => Coenzyme A + PA(22:1(13Z)/20:5(5Z,8Z,11Z,14Z,17Z)); catalysed by 1-Acyl-sn-glycerol-3-phosphate acyltransferase
4. PA(22:1(13Z)/20:5(5Z,8Z,11Z,14Z,17Z)) + Water => DG(22:1(13Z)/20:5(5Z,8Z,11Z,14Z,17Z)/0:0) + Phosphate; catalysed by Phosphatidate phosphatase
5. DG(22:1(13Z)/20:5(5Z,8Z,11Z,14Z,17Z)/0:0) + Arachidonyl-CoA => TG(22:1(13Z)/20:5(5Z,8Z,11Z,14Z,17Z)/20:4(5Z,8Z,11Z,14Z)) + Coenzyme A; catalysed by Diacylglycerol O-acyltransferase